Pathway: beta-Lactam resistance - Salmonella enterica subsp. enterica serovar Enteritidis EC20090135
KEGG pathway sena01501
Organism: Salmonella enterica subsp. enterica serovar Enteritidis EC20090135 (Prokaryotes > Bacteria > Enterobacteria > Salmonella)
Derived from the reference map by orthology, which does not show that the pathway is active here.
Class: Human Diseases > Drug resistance: antimicrobial

The beta-lactam antibiotics are the most widely used group of antibiotics, which exert their effect by interfering with the structural crosslinking of peptidoglycans in bacterial cell walls. Over the past decades, a rapid increase in the number of beta-lactam-resistant clinical isolates is observed. Bacterial resistance to beta-lactam antibiotics can be achieved by any of the following strategies: producing inactivating enzymes called beta-lactamases, altering the beta-lactam targets of penicillin-binding proteins (PBPs), reducing transport of beta-lactams into the periplasmic space via changes in porins, and using the mechanisms for exclusion of beta-lactams by way of efflux pumps. Resistance may result from intrinsic properties of organisms, through gene mutations, and through plasmid- and transposon-specified genes.

Interactions and regulation (reference wiring, genes placed by orthology):
* AU38_04680 [ompF] activates beta-Lactam antibiotics.
* beta-Lactam antibiotics inhibits mrcA, AU38_03115 [mrdA]/AU38_05660 [mrdA], AU38_00610 [ftsI]/AU38_06180 [ftsI] and the complex of AU38_02325 [acrB] + AU38_02330 [acrA] + AU38_15405 [tolC]/AU38_01690 [oprM]/AU38_10945 [oprM].
* beta-Lactam antibiotics indirectly activates ampG and oppB group (oppB, oppD, AU38_06630 [oppA], AU38_06970 [oppA], AU38_06640 [oppC], AU38_06650 [oppF]).
* oppB group indirectly activates AU38_09525 [nagZ].
* ampG indirectly activates AU38_09525 [nagZ].
* AU38_11375 [ompC] activates beta-Lactam antibiotics.
* AU38_18175 [bla2] inhibits beta-Lactam antibiotics.

Genes:
* AU38_04680: porin [K09476]
* AU38_11375: hypothetical protein [K09475]
* ampG (AU38_02175): AmpG family muropeptide MFS transporter [K08218]
* AU38_09525: beta-hexosaminidase [K01207; EC 3.2.1.52]
* AU38_06630: peptide ABC transporter substrate-binding protein [K15580]
* AU38_06970: peptide ABC transporter substrate-binding protein [K15580]
* oppB (AU38_06635): oligopeptide transporter permease [K15581]
* AU38_06640: peptide ABC transporter permease [K15582]
* oppD (AU38_06645): oligopeptide transporter ATP-binding component [K15583]
* AU38_06650: peptide ABC transporter ATP-binding protein [K10823]
* AU38_01510: RtcB family protein [K18148]
* AU38_02330: efflux transporter periplasmic adaptor subunit [K03585]
* AU38_02325: multidrug transporter [K18138]
* AU38_01690: multidrug transporter [K18139]
* AU38_10945: multidrug transporter permease [K18139]
* AU38_15405: hypothetical protein [K12340]
* mrcA (AU38_16935): penicillin-binding protein 1A [K05366; EC 2.4.99.28, 3.4.16.4]
* AU38_03115: penicillin-binding protein 2 [K05515; EC 3.4.16.4]
* AU38_05660: penicillin-binding protein 2 [K05515; EC 3.4.16.4]
* AU38_00610: cell division protein FtsI [K03587; EC 3.4.16.4]
* AU38_06180: peptidoglycan synthase [K03587; EC 3.4.16.4]
* AU38_18175: MBL fold protein [K17837; EC 3.5.2.6]
